# Microbial metabolism in diverse environments - Methylococcus geothermalis (part 1 of 2)
KEGG pathway metu01120
Organism: Methylococcus geothermalis (Prokaryotes > Bacteria > other Gammaproteobacteria > Methylococcus)
Derived from the reference map by orthology, which does not show that the pathway is active here.
Only part of this genome's gene assignments is listed here.
Class: Pathway map

Pentose phosphate pathway (Pentose phosphate cycle) (module M00004, complete in this genome):
Step 1: beta-D-Glucose 6-phosphate <=> D-Glucono-1,5-lactone 6-phosphate. beta-D-Glucose 6-phosphate + NADP+ <=> D-Glucono-1,5-lactone 6-phosphate + NADPH + H+ (R02736, EC 1.1.1.363, 1.1.1.49). Catalysed by glucose-6-phosphate 1-dehydrogenase: zwf (GNH96_02490), GNH96_03305, GNH96_12900, zwf (GNH96_13850). Alternatively: beta-D-Glucose 6-phosphate + NAD+ <=> D-Glucono-1,5-lactone 6-phosphate + NADH + H+ (R10907, EC 1.1.1.363). Catalysed by glucose-6-phosphate 1-dehydrogenase: zwf, GNH96_03305, GNH96_12900.
Step 2: D-Glucono-1,5-lactone 6-phosphate <=> 6-Phospho-D-gluconate. D-Glucono-1,5-lactone 6-phosphate + H2O <=> 6-Phospho-D-gluconate (R02035, EC 3.1.1.31). Catalysed by 6-phosphogluconolactonase: pgl (GNH96_02485), pgl (GNH96_03310); 6-phosphogluconolactonase: GNH96_11720.
Step 3: 6-Phospho-D-gluconate <=> D-Ribulose 5-phosphate. 6-Phospho-D-gluconate + NADP+ <=> D-Ribulose 5-phosphate + CO2 + NADPH + H+ (R01528, EC 1.1.1.44). Catalysed by 6-phosphogluconate dehydrogenase: gndA (GNH96_08240), gnd (GNH96_12905). Alternatively: 6-Phospho-D-gluconate + NAD+ <=> D-Ribulose 5-phosphate + CO2 + NADH + H+ (R10221, EC 1.1.1.343). Catalysed by 6-phosphogluconate dehydrogenase: gndA, gnd.
Step 4: D-Ribulose 5-phosphate <=> D-Xylulose 5-phosphate (R01529, EC 5.1.3.1). Catalysed by ribulose-phosphate 3-epimerase: GNH96_05090.
Step 5: From the product of step 3: D-Ribulose 5-phosphate <=> D-Ribose 5-phosphate. D-Ribose 5-phosphate <=> D-Ribulose 5-phosphate (R01056, EC 5.3.1.6). Catalysed by ribose 5-phosphate isomerase A: rpiA (GNH96_01585); ribose 5-phosphate isomerase B: rpiB (GNH96_02550).
Step 6: D-Ribose 5-phosphate + D-Xylulose 5-phosphate <=> Sedoheptulose 7-phosphate + D-Glyceraldehyde 3-phosphate. Sedoheptulose 7-phosphate + D-Glyceraldehyde 3-phosphate <=> D-Ribose 5-phosphate + D-Xylulose 5-phosphate (R01641, EC 2.2.1.1). Catalysed by transketolase: tkt (GNH96_02020), tkt (GNH96_02050).
Step 7: Sedoheptulose 7-phosphate + D-Glyceraldehyde 3-phosphate <=> D-Erythrose 4-phosphate + D-Fructose 6-phosphate (R08575, EC 2.2.1.2). Catalysed by transaldolase: GNH96_02045.
Step 8: D-Erythrose 4-phosphate + D-Xylulose 5-phosphate <=> D-Fructose 6-phosphate + D-Glyceraldehyde 3-phosphate. D-Fructose 6-phosphate + D-Glyceraldehyde 3-phosphate <=> D-Erythrose 4-phosphate + D-Xylulose 5-phosphate (R01067, EC 2.2.1.1). Catalysed by transketolase: tkt.
Step 9: D-Fructose 6-phosphate <=> alpha-D-Glucose 6-phosphate. alpha-D-Glucose 6-phosphate <=> D-Fructose 6-phosphate (R13199, EC 5.3.1.9). Catalysed by glucose-6-phosphate isomerase: GNH96_09860.
Step 10: alpha-D-Glucose 6-phosphate <=> beta-D-Glucose 6-phosphate (R02739, EC 5.3.1.9). Catalysed by glucose-6-phosphate isomerase: GNH96_09860.

Formaldehyde assimilation, ribulose monophosphate pathway (module M00345, complete in this genome):
Step 1: D-Ribulose 5-phosphate + Formaldehyde <=> D-arabino-Hex-3-ulose 6-phosphate (R05338, EC 4.1.2.43). Catalysed by 3-hexulose-6-phosphate synthase: hxlA (GNH96_02035), hxlA (GNH96_02065); 3-hexulose-6-phosphate synthase / 6-phospho-3-hexuloisomerase: hxlA (GNH96_04130).
Step 2: D-arabino-Hex-3-ulose 6-phosphate <=> D-Fructose 6-phosphate (R05339, EC 5.3.1.27). Catalysed by 6-phospho-3-hexuloisomerase: hxlB (GNH96_02040), hxlB (GNH96_02070); 3-hexulose-6-phosphate synthase / 6-phospho-3-hexuloisomerase: hxlA.
Step 3: D-Fructose 6-phosphate <=> D-Fructose 1,6-bisphosphate. ATP + D-Fructose 6-phosphate <=> ADP + D-Fructose 1,6-bisphosphate (R00756, EC 2.7.1.11). Catalysed by ATP-dependent phosphofructokinase / diphosphate-dependent phosphofructokinase: GNH96_09880.
Step 4: D-Fructose 1,6-bisphosphate <=> D-Glyceraldehyde 3-phosphate. D-Fructose 1,6-bisphosphate <=> Glycerone phosphate + D-Glyceraldehyde 3-phosphate (R01068, EC 4.1.2.13). Catalysed by fructose-bisphosphate aldolase, class II: GNH96_02025, GNH96_02055.

Entner-Doudoroff pathway, glucose-6P => glyceraldehyde-3P + pyruvate (module M00008, complete in this genome):
Step 1: beta-D-Glucose 6-phosphate <=> D-Glucono-1,5-lactone 6-phosphate. Reaction R02736 (zwf, GNH96_03305, GNH96_12900), as in step 1 of module M00004.
Step 2: D-Glucono-1,5-lactone 6-phosphate <=> 6-Phospho-D-gluconate. Reaction R02035 (pgl, GNH96_11720), as in step 2 of module M00004.
Step 3: 6-Phospho-D-gluconate <=> 2-Dehydro-3-deoxy-6-phospho-D-gluconate. 6-Phospho-D-gluconate <=> 2-Dehydro-3-deoxy-6-phospho-D-gluconate + H2O (R02036, EC 4.2.1.12). Catalysed by phosphogluconate dehydratase: GNH96_02520.
Step 4: 2-Dehydro-3-deoxy-6-phospho-D-gluconate <=> D-Glyceraldehyde 3-phosphate + Pyruvate (R05605, EC 4.1.2.14). Catalysed by 2-dehydro-3-deoxyphosphogluconate aldolase / (4S)-4-hydroxy-2-oxoglutarate aldolase: eda (GNH96_02525).

Assimilatory sulfate reduction, sulfate => H2S (module M00176, complete in this genome):
Step 1: Sulfate <=> Adenylyl sulfate. ATP + Sulfate <=> Diphosphate + Adenylyl sulfate (R00529, EC 2.7.7.4). Catalysed by sulfate adenylyltransferase subunit 1: cysN (GNH96_00265), cysN (GNH96_05345); sulfate adenylyltransferase subunit 2: cysD (GNH96_00270).
Step 2: Adenylyl sulfate <=> 3'-Phosphoadenylyl sulfate. ATP + Adenylyl sulfate <=> ADP + 3'-Phosphoadenylyl sulfate (R00509, EC 2.7.1.25). Catalysed by adenylylsulfate kinase: cysC (GNH96_06360), cysC (GNH96_12215).
Step 3: 3'-Phosphoadenylyl sulfate <=> Sulfite. Thioredoxin + 3'-Phosphoadenylyl sulfate <=> Thioredoxin disulfide + Sulfite + Adenosine 3',5'-bisphosphate (R02021, EC 1.8.4.8). Catalysed by phosphoadenosine phosphosulfate reductase: GNH96_05585.
Step 4: Sulfite <=> Hydrogen sulfide. Hydrogen sulfide + 3 NADP+ + 3 H2O <=> Sulfite + 3 NADPH + 3 H+ (R00858, EC 1.8.1.2). Catalysed by sulfite reductase (NADPH) flavoprotein alpha-component: GNH96_01225; sulfite reductase (NADPH) hemoprotein beta-component: GNH96_06850.

Assimilatory nitrate reduction, nitrate => ammonia (module M00531, complete in this genome):
Step 1: Nitrate <=> Nitrite. Nitrite + Acceptor + H2O <=> Nitrate + Reduced acceptor (R00798, EC 1.7.99.-). Catalysed by assimilatory nitrate reductase catalytic subunit: GNH96_15265.
Step 2: Nitrite <=> Ammonia. Ammonia + 3 NAD+ + 2 H2O <=> Nitrite + 3 NADH + 3 H+ (R00787, EC 1.7.1.4). Catalysed by nitrite reductase [NAD(P)H] small subunit: nirD (GNH96_15260); nitrite reductase [NAD(P)H] large subunit: GNH96_15255. Alternatively: Ammonia + 3 NADP+ + 2 H2O <=> Nitrite + 3 NADPH + 3 H+ (R00789, EC 1.7.1.4). Catalysed by nitrite reductase [NAD(P)H] small subunit: nirD; nitrite reductase [NAD(P)H] large subunit: GNH96_15255.

Methane oxidation, methanotroph, methane => formaldehyde (module M00174, complete in this genome):
Step 1: Methane <=> Methanol. Methane + Oxygen + NADH + H+ <=> Methanol + NAD+ + H2O (R01142, EC 1.14.13.25). Catalysed by methane monooxygenase component A alpha chain: GNH96_11980; methane monooxygenase component A beta chain: GNH96_11975; methane monooxygenase component A gamma chain: GNH96_11965; methane monooxygenase regulatory protein B: GNH96_11970; methane monooxygenase component C: GNH96_11955; methane monooxygenase component D: mmoD (GNH96_11960). Alternatively: Methane + Hydroquinone + Oxygen <=> Methanol + Quinone + H2O (R09518, EC 1.14.18.3). Catalysed by methane monooxygenase subunit A: GNH96_03570, GNH96_09690; methane/ammonia monooxygenase subunit B: GNH96_03575, GNH96_09695; methane/ammonia monooxygenase subunit C: GNH96_01890, GNH96_03565, GNH96_09685.
Step 2: Methanol <=> Formaldehyde. Methanol + 2 Ferricytochrome cL <=> Formaldehyde + 2 Ferrocytochrome cL + 2 H+ (R01146, EC 1.1.2.10, 1.1.2.7). Catalysed by methanol dehydrogenase (cytochrome c) subunit 1: GNH96_04380; methanol dehydrogenase (cytochrome c) subunit 2: GNH96_04395; lanthanide-dependent methanol dehydrogenase: GNH96_01870.

Phosphate acetyltransferase-acetate kinase pathway, acetyl-CoA => acetate (module M00579, complete in this genome):
Step 1: Acetyl-CoA <=> Acetyl phosphate. Acetyl-CoA + Orthophosphate <=> CoA + Acetyl phosphate (R00230, EC 2.3.1.8). Catalysed by phosphate acetyltransferase: GNH96_09100.
Step 2: Acetyl phosphate <=> Acetate. ATP + Acetate <=> ADP + Acetyl phosphate (R00315, EC 2.7.2.1). Catalysed by acetate kinase: GNH96_11055.

Reductive pentose phosphate cycle (Calvin cycle) (module M00165, partly present):
Step 1: CO2 + D-Ribulose 1,5-bisphosphate <=> 3-Phospho-D-glycerate. D-Ribulose 1,5-bisphosphate + CO2 + H2O <=> 2 3-Phospho-D-glycerate (R00024, EC 4.1.1.39). Catalysed by ribulose-bisphosphate carboxylase large chain: GNH96_04105; ribulose-bisphosphate carboxylase small chain: GNH96_04100.
Step 2: 3-Phospho-D-glycerate <=> 3-Phospho-D-glyceroyl phosphate. ATP + 3-Phospho-D-glycerate <=> ADP + 3-Phospho-D-glyceroyl phosphate (R01512, EC 2.7.2.3). Catalysed by phosphoglycerate kinase: pgk (GNH96_07040).
Step 3: 3-Phospho-D-glyceroyl phosphate <=> D-Glyceraldehyde 3-phosphate. D-Glyceraldehyde 3-phosphate + Orthophosphate + NAD+ <=> 3-Phospho-D-glyceroyl phosphate + NADH + H+ (R01061, EC 1.2.1.12). Catalysed by glyceraldehyde 3-phosphate dehydrogenase (phosphorylating): gap (GNH96_00115).
Step 4: D-Glyceraldehyde 3-phosphate <=> Glycerone phosphate (R01015, EC 5.3.1.1). Catalysed by triosephosphate isomerase (TIM): GNH96_06015.
Step 5: D-Glyceraldehyde 3-phosphate + Glycerone phosphate <=> D-Fructose 1,6-bisphosphate. Reaction R01068 (GNH96_02025, GNH96_02055), as in step 4 of module M00345.
Step 6: D-Fructose 1,6-bisphosphate <=> D-Fructose 6-phosphate. Reaction R00762.
Step 7: D-Fructose 6-phosphate + D-Glyceraldehyde 3-phosphate <=> D-Erythrose 4-phosphate + D-Xylulose 5-phosphate. Reaction R01067 (tkt), as in step 8 of module M00004.
Step 8: D-Erythrose 4-phosphate + Glycerone phosphate <=> Sedoheptulose 1,7-bisphosphate. Sedoheptulose 1,7-bisphosphate <=> Glycerone phosphate + D-Erythrose 4-phosphate (R01829, EC 4.1.2.13). Catalysed by fructose-bisphosphate aldolase, class II: GNH96_02025, GNH96_02055.
Step 9: From the product of step 7: D-Erythrose 4-phosphate + D-Fructose 6-phosphate <=> Sedoheptulose 7-phosphate + D-Glyceraldehyde 3-phosphate. Reaction R08575 (GNH96_02045), as in step 7 of module M00004.
Step 10: From the product of step 8: Sedoheptulose 1,7-bisphosphate <=> Sedoheptulose 7-phosphate. Reaction R01845.
Step 11: Sedoheptulose 7-phosphate + D-Glyceraldehyde 3-phosphate <=> D-Ribose 5-phosphate + D-Xylulose 5-phosphate. Reaction R01641 (tkt), as in step 6 of module M00004.
Step 12: D-Ribose 5-phosphate <=> D-Ribulose 5-phosphate. Reaction R01056 (rpiA, rpiB), as in step 5 of module M00004.
Step 13: From the product of step 11: D-Xylulose 5-phosphate <=> D-Ribulose 5-phosphate. Reaction R01529 (GNH96_05090), as in step 4 of module M00004.
Step 14: D-Ribulose 5-phosphate <=> D-Ribulose 1,5-bisphosphate. Reaction R01523.

Reductive citrate cycle (Arnon-Buchanan cycle) (module M00173, partly present):
Step 1: Acetyl-CoA <=> Pyruvate. 2 Reduced ferredoxin + Acetyl-CoA + CO2 + 2 H+ <=> 2 Oxidized ferredoxin + Pyruvate + CoA (R01196, EC 1.2.7.1). Catalysed by pyruvate-ferredoxin/flavodoxin oxidoreductase: nifJ (GNH96_04325). Alternatively: Pyruvate + CoA + Oxidized flavodoxin <=> Acetyl-CoA + CO2 + Reduced flavodoxin (R10866, EC 1.2.8.1). Catalysed by pyruvate-ferredoxin/flavodoxin oxidoreductase: nifJ.
Step 2: Pyruvate <=> Phosphoenolpyruvate. ATP + Pyruvate + Orthophosphate <=> AMP + Phosphoenolpyruvate + Diphosphate (R00206, EC 2.7.9.1). Catalysed by pyruvate, orthophosphate dikinase: GNH96_03095.
Step 3: Phosphoenolpyruvate <=> Oxaloacetate. Reaction R00345.
Step 4: Oxaloacetate <=> (S)-Malate. (S)-Malate + NAD+ <=> Oxaloacetate + NADH + H+ (R00342, EC 1.1.1.37). Catalysed by malate dehydrogenase: GNH96_15125.
Step 5: (S)-Malate <=> Fumarate. (S)-Malate <=> Fumarate + H2O (R01082, EC 4.2.1.2). Catalysed by fumarate hydratase, class II: GNH96_07625.
Step 6: Fumarate <=> Succinate. Quinone + Succinate <=> Hydroquinone + Fumarate (R02164, EC 1.3.5.1). Catalysed by succinate dehydrogenase flavoprotein subunit: GNH96_07585; succinate dehydrogenase iron-sulfur subunit: sdhB (GNH96_07630); succinate dehydrogenase cytochrome b subunit: sdhC (GNH96_07595); succinate dehydrogenase membrane anchor subunit: sdhD (GNH96_07590).
Step 7: Succinate <=> Succinyl-CoA. ATP + Succinate + CoA <=> ADP + Orthophosphate + Succinyl-CoA (R00405, EC 6.2.1.5). Catalysed by succinyl-CoA synthetase alpha subunit: sucD (GNH96_08530), sucD (GNH96_10420); succinyl-CoA synthetase beta subunit: sucC (GNH96_08525).
Step 8: Succinyl-CoA <=> 2-Oxoglutarate. Reaction R01197.
Step 9: 2-Oxoglutarate <=> Isocitrate. Reaction R00267.
Step 10: Isocitrate <=> cis-Aconitate. Isocitrate <=> cis-Aconitate + H2O (R01900, EC 4.2.1.3). Catalysed by aconitate hydratase 2 / 2-methylisocitrate dehydratase: acnB (GNH96_05500).
Step 11: cis-Aconitate <=> Citrate. Citrate <=> cis-Aconitate + H2O (R01325, EC 4.2.1.3). Catalysed by aconitate hydratase 2 / 2-methylisocitrate dehydratase: acnB.
Step 12: Citrate <=> (3S)-Citryl-CoA. Reaction R01322.
Step 13: (3S)-Citryl-CoA <=> Oxaloacetate + Acetyl-CoA. Reaction R00354.

Formaldehyde assimilation, serine pathway (module M00346, partly present):
Step 1: Glycine <=> L-Serine. 5,10-Methylenetetrahydrofolate + Glycine + H2O <=> Tetrahydrofolate + L-Serine (R00945, EC 2.1.2.1). Catalysed by glycine hydroxymethyltransferase: GNH96_07375.
Step 2: L-Serine <=> Hydroxypyruvate. L-Serine + Glyoxylate <=> Hydroxypyruvate + Glycine (R00588, EC 2.6.1.45). Catalysed by alanine-glyoxylate transaminase / serine-glyoxylate transaminase / serine-pyruvate transaminase: GNH96_10545.
Step 3: Hydroxypyruvate <=> D-Glycerate. Reaction R01388.
Step 4: D-Glycerate <=> 2-Phospho-D-glycerate. Reaction R08572.
Step 5: 2-Phospho-D-glycerate <=> Phosphoenolpyruvate. 2-Phospho-D-glycerate <=> Phosphoenolpyruvate + H2O (R00658, EC 4.2.1.11). Catalysed by enolase 1/2/3: GNH96_11665, GNH96_15580.
Step 6: Phosphoenolpyruvate <=> Oxaloacetate. Reaction R00345.
Step 7: Oxaloacetate <=> (S)-Malate. Reaction R00342 (GNH96_15125), as in step 4 of module M00173.
Step 8: (S)-Malate <=> L-Malyl-CoA. ATP + (S)-Malate + CoA <=> ADP + Orthophosphate + L-Malyl-CoA (R01256, EC 6.2.1.9). Catalysed by malate-CoA ligase subunit beta: sucC (GNH96_10425).
Step 9: L-Malyl-CoA <=> Glyoxylate. L-Malyl-CoA <=> Acetyl-CoA + Glyoxylate (R00473, EC 4.1.3.24). Catalysed by malyl-CoA/(S)-citramalyl-CoA lyase: GNH96_10430.
Step 10: Glyoxylate <=> Glycine. Reaction R00588 (GNH96_10545), as in step 2 of module M00346.

Nitrification, ammonia => nitrite (module M00528, partly present):
Step 1: Ammonia <=> Hydroxylamine. Ammonia + Oxygen + Ubiquinol <=> Hydroxylamine + H2O + Ubiquinone (R00148, EC 1.14.99.39). Catalysed by methane/ammonia monooxygenase subunit B: GNH96_03575, GNH96_09695; methane/ammonia monooxygenase subunit C: GNH96_01890, GNH96_03565, GNH96_09685.
Step 2: Hydroxylamine <=> Nitrite. Hydroxylamine + H2O + 4 Ferricytochrome c <=> Nitrite + 4 Ferrocytochrome c + 5 H+ (R10164, EC 1.7.2.6). Catalysed by hydroxylamine dehydrogenase: GNH96_08475.

Further reactions:
Acetyl-CoA <=> Malonyl-CoA. ATP + Acetyl-CoA + HCO3- <=> ADP + Orthophosphate + Malonyl-CoA (R00742, EC 6.4.1.2). Catalysed by acetyl-CoA carboxylase, biotin carboxylase subunit: accC (GNH96_12770); acetyl-CoA carboxylase carboxyl transferase subunit alpha: GNH96_09655; acetyl-CoA carboxylase carboxyl transferase subunit beta: GNH96_05460; acetyl-CoA carboxylase biotin carboxyl carrier protein: GNH96_12775.
Propanoyl-CoA <=> L-erythro-3-Methylmalyl-CoA. Propanoyl-CoA + Glyoxylate <=> L-erythro-3-Methylmalyl-CoA (R00934, EC 4.1.3.24). Catalysed by malyl-CoA/(S)-citramalyl-CoA lyase: GNH96_10430.
(3S)-Citramalyl-CoA <=> Acetyl-CoA + Pyruvate (R00237, EC 4.1.3.25). Catalysed by malyl-CoA/(S)-citramalyl-CoA lyase: GNH96_10430.
Oxaloacetate + Acetyl-CoA <=> Citrate. Citrate + CoA <=> Acetyl-CoA + H2O + Oxaloacetate (R00351, EC 2.3.3.1). Catalysed by citrate synthase: GNH96_04795.
2-Oxoglutarate <=> L-Glutamate. L-Glutamate + NADP+ + H2O <=> 2-Oxoglutarate + Ammonia + NADPH + H+ (R00248, EC 1.4.1.13, 1.4.1.3). Catalysed by glutamate dehydrogenase (NAD(P)+): GNH96_12840; glutamate synthase (NADPH) small chain: gltD (GNH96_06950).
5-Oxopentanoate <=> Glutarate. 5-Oxopentanoate + NAD+ + H2O <=> Glutarate + NADH + H+ (R02401, EC 1.2.1.20). Catalysed by succinate-semialdehyde dehydrogenase / glutarate-semialdehyde dehydrogenase: GNH96_10340.
trans-Cinnamate <=> cis-3-(3-Carboxyethenyl)-3,5-cyclohexadiene-1,2-diol. trans-Cinnamate + Oxygen + NADH + H+ <=> cis-3-(3-Carboxyethenyl)-3,5-cyclohexadiene-1,2-diol + NAD+ (R06783, EC 1.14.12.19). Catalysed by 3-phenylpropionate/trans-cinnamate dioxygenase ferredoxin reductase component: GNH96_00485; 3-phenylpropionate/trans-cinnamate dioxygenase ferredoxin component: GNH96_08610.
CO2 <=> Formylmethanofuran. Formylmethanofuran + 2 Oxidized ferredoxin + H2O <=> Methanofuran + 2 Reduced ferredoxin + CO2 + 2 H+ (R03015, EC 1.2.7.12). Catalysed by formylmethanofuran dehydrogenase subunit A: GNH96_03550; formylmethanofuran dehydrogenase subunit B: GNH96_03545; formylmethanofuran dehydrogenase subunit C: GNH96_03560.
Formylmethanofuran <=> 5-Formyl-5,6,7,8-tetrahydromethanopterin. Formylmethanofuran + 5,6,7,8-Tetrahydromethanopterin <=> Methanofuran + 5-Formyl-5,6,7,8-tetrahydromethanopterin (R03390, EC 2.3.1.101). Catalysed by formylmethanofuran--tetrahydromethanopterin N-formyltransferase: fhcD (GNH96_03555).
5-Formyl-5,6,7,8-tetrahydromethanopterin <=> 5,10-Methenyltetrahydromethanopterin. 5,10-Methenyltetrahydromethanopterin + H2O <=> 5-Formyl-5,6,7,8-tetrahydromethanopterin + H+ (R03464, EC 3.5.4.27). Catalysed by methenyltetrahydromethanopterin cyclohydrolase: mch (GNH96_03530).
Acetate <=> Acetyl-CoA. ATP + Acetate + CoA <=> AMP + Diphosphate + Acetyl-CoA (R00235, EC 6.2.1.1). Catalysed by acetyl-CoA synthetase: acs (GNH96_06930).
Formate + Tetrahydrofolate <=> 10-Formyltetrahydrofolate. Tetrahydrofolate + Formate + ATP <=> ADP + Orthophosphate + 10-Formyltetrahydrofolate (R00943, EC 6.3.4.3). Catalysed by formate--tetrahydrofolate ligase: GNH96_09020.
5,10-Methenyltetrahydrofolate <=> 5,10-Methylenetetrahydrofolate. 5,10-Methylenetetrahydrofolate + NADP+ <=> 5,10-Methenyltetrahydrofolate + NADPH (R01220, EC 1.5.1.5). Catalysed by methylenetetrahydrofolate/methylenetetrahydromethanopterin dehydrogenase (NADP+): GNH96_13770.
5,10-Methylenetetrahydrofolate <=> 5-Methyltetrahydrofolate. 5-Methyltetrahydrofolate + NAD+ <=> 5,10-Methylenetetrahydrofolate + NADH + H+ (R07168, EC 1.5.1.54). Catalysed by methylenetetrahydrofolate reductase (NADH): metF (GNH96_01110).
(2R)-3-Sulfolactate <=> 3-Sulfopyruvate. (2R)-3-Sulfolactate + NAD+ <=> 3-Sulfopyruvate + NADH + H+ (R07136, EC 1.1.1.37). Catalysed by malate dehydrogenase: GNH96_15125.
L-Aspartate <=> 4-Phospho-L-aspartate. ATP + L-Aspartate <=> ADP + 4-Phospho-L-aspartate (R00480, EC 2.7.2.4). Catalysed by aspartate kinase: GNH96_01480.
4-Phospho-L-aspartate <=> L-Aspartate 4-semialdehyde. L-Aspartate 4-semialdehyde + Orthophosphate + NADP+ <=> 4-Phospho-L-aspartate + NADPH + H+ (R02291, EC 1.2.1.11). Catalysed by aspartate-semialdehyde dehydrogenase: GNH96_06835.
Toluene <=> Benzyl alcohol. Benzyl alcohol + 2 Oxidized ferredoxin + H2O <=> Toluene + Oxygen + 2 Reduced ferredoxin + 2 H+ (R02550, EC 1.14.15.26, 1.14.13.-). Catalysed by toluene monooxygenase system ferredoxin subunit: GNH96_03875, GNH96_15290.
Thiosulfate <=> Sulfate. Thiosulfate + 5 H2O + 8 Ferricytochrome c <=> 2 Sulfate + 8 Ferrocytochrome c + 10 H+ (R10151). Catalysed by sulfane dehydrogenase subunit SoxC: soxC (GNH96_09150); sulfur-oxidizing protein SoxY: GNH96_01880, GNH96_07210; sulfur-oxidizing protein SoxZ: soxZ (GNH96_07205); S-disulfanyl-L-cysteine oxidoreductase SoxD: GNH96_09145.
Hydrogen sulfide <=> Sulfur. Hydrogen sulfide + 2 Ferricytochrome c <=> Sulfur + 2 Ferrocytochrome c + 2 H+ (R09499, EC 1.8.2.3). Catalysed by sulfide dehydrogenase [flavocytochrome c] flavoprotein chain: GNH96_09675; cytochrome subunit of sulfide dehydrogenase: GNH96_09680.
(Z)-But-2-ene-1,2,3-tricarboxylate <=> (2S,3R)-3-Hydroxybutane-1,2,3-tricarboxylate. (2S,3R)-3-Hydroxybutane-1,2,3-tricarboxylate <=> (Z)-But-2-ene-1,2,3-tricarboxylate + H2O (R04425, EC 4.2.1.99). Catalysed by aconitate hydratase 2 / 2-methylisocitrate dehydratase: acnB.
Nitric oxide <=> Nitrous oxide. 2 Nitric oxide + 2 Ferrocytochrome c + 2 H+ <=> Nitrous oxide + 2 Ferricytochrome c + H2O (R00294, EC 1.7.2.5). Catalysed by nitric oxide reductase subunit C: GNH96_14960; nitric oxide reductase subunit B: GNH96_14955.
Acetaldehyde <=> Acetate. Acetaldehyde + NADP+ + H2O <=> Acetate + NADPH + H+ (R00711, EC 1.2.1.-). Catalysed by aldehyde dehydrogenase: GNH96_14800.
Acetylene <=> Ethylene. Acetylene + Reduced ferredoxin + 2 H+ + ATP + H2O <=> Ethylene + Oxidized ferredoxin + ADP + Orthophosphate (R05496, EC 1.18.6.1). Catalysed by nitrogenase molybdenum-iron protein alpha chain: nifD (GNH96_03895); nitrogenase iron protein NifH: nifH (GNH96_03890); nitrogenase molybdenum-iron protein beta chain: nifK (GNH96_03900).
Glycolate <=> Glyoxylate. Glycolate + Oxygen <=> Glyoxylate + Hydrogen peroxide (R00475, EC 1.1.3.15). Catalysed by glycolate dehydrogenase FAD-linked subunit: GNH96_09165; glycolate dehydrogenase FAD-binding subunit: glcE (GNH96_09170); glycolate dehydrogenase iron-sulfur subunit: glcF (GNH96_09175), GNH96_10385.
Glycolate <=> Glyoxylate. Glycolate + Acceptor <=> Glyoxylate + Reduced acceptor (R00476, EC 1.1.99.14). Catalysed by glycolate dehydrogenase FAD-linked subunit: GNH96_09165; glycolate dehydrogenase FAD-binding subunit: glcE; glycolate dehydrogenase iron-sulfur subunit: glcF, GNH96_10385.
